Threonine and Lysine Metabolism in Alistipes senegalensis JC50
Subsystem of EMBL GEMs Alistipes senegalensis JC50, a genome-scale metabolic model of Alistipes senegalensis JC50. It holds 12 reactions and 12 genes.
The model file names no subsystems; reactions are grouped by the subsystem or pathway that their identifiers have in BiGG, VMH, KEGG or MetaCyc, so a group may be only a fragment of its pathway.

reaction | equation | compartment | EC | gene rule | PMID
ASPK: Aspartate kinase | L-Aspartate + ATP ⇌ 4-Phospho-L-aspartate + ADP | cytosol | 2.7.2.4 | EXC72_RS10400 | -
ASAD: Aspartate-semialdehyde dehydrogenase | L-Aspartate 4-semialdehyde + NADP+ + Phosphate ⇌ 4-Phospho-L-aspartate + H+ + NADPH | cytosol | 1.2.1.11 | WP_019151420.1 | -
ATHRDHr: L-allo-threonine dehydrogenase | L-Allo-threonine + NADP+ ⇌ L-2-Amino-3-oxobutanoate + H+ + NADPH | cytosol | 1.1.1.381 | WP_019152165.1 | -
HSDy: Homoserine dehydrogenase (NADPH) | L-Homoserine + NADP+ ⇌ L-Aspartate 4-semialdehyde + H+ + NADPH | cytosol | 1.1.1.3 | EXC72_RS01430 | -
DHDPS: Dihydrodipicolinate synthase | L-Aspartate 4-semialdehyde + Pyruvate → 2,3-Dihydrodipicolinate + H+ + 2 H2O | cytosol | - | WP_026076487.1 | -
HSK: Homoserine kinase | ATP + L-Homoserine → ADP + H+ + O-Phospho-L-homoserine | cytosol | 2.7.1.39 | WP_019149862.1 | -
THRS: Threonine synthase | H2O + O-Phospho-L-homoserine → Phosphate + L-Threonine | cytosol | 4.2.3.1 | thrC or EXC72_RS14385 | -
SDPDS: Succinyl-diaminopimelate desuccinylase | H2O + N-Succinyl-LL-2,6-diaminoheptanedioate → LL-2,6-Diaminoheptanedioate + Succinate | cytosol | 3.5.1.18 | - | -
DAPE: Diaminopimelate epimerase | LL-2,6-Diaminoheptanedioate ⇌ Meso-2,6-Diaminoheptanedioate | cytosol | 5.1.1.7 | dapF | -
DAPDC: Diaminopimelate decarboxylase | Meso-2,6-Diaminoheptanedioate + H+ → CO2 + L-Lysine | cytosol | 4.1.1.20 | lysA | -
SDPTA: Succinyldiaminopimelate transaminase | 2-Oxoglutarate + N-Succinyl-LL-2,6-diaminoheptanedioate ⇌ L-Glutamate + N-Succinyl-2-L-amino-6-oxoheptanedioate | cytosol | 2.6.1.17 | EXC72_RS00555 | -
THDPS: Tetrahydrodipicolinate succinylase | H2O + Succinyl-CoA + 2,3,4,5-Tetrahydrodipicolinate → CoA + N-Succinyl-2-L-amino-6-oxoheptanedioate | cytosol | 2.3.1.117 | WP_019151427.1 | -